Sialic Acid Metabolism in an organism or community that the file does not name
Subsystem of 2015_08_06_model (marichards/methanococcus), a genome-scale metabolic model of an organism or community that the file does not name. It holds 3 reactions and 3 genes.

1. D-Glucosamine 1-phosphate 1,6-phosphomutase (rxn01485_c0), EC 5.4.2.10, 5.4.2.2
   D-Glucosamine1-phosphate <-> D-Glucosamine_phosphate  (cytosol)
   Genes: mmp1077

2. UDP-N-acetyl-D-glucosamine 2-epimerase (rxn00292_c0), EC 5.1.3.14
   H2O + UDP-N-acetylglucosamine -> UDP + N-Acetyl-D-mannosamine  (cytosol)
   Genes: mmp0705 or mmp0357

3. UDP-N-acetyl-D-glucosamine 2-epimerase (rxn00297_c0), EC 5.1.3.14
   UDP-N-acetylglucosamine <-> UDP-N-acetyl-D-mannosamine  (cytosol)
   Genes: mmp0705 or mmp0357

Genes: mmp1077, mmp0705, mmp0357